One subsystem of Generated from BioCyc Pathway/Genome Database (djinnome/ecol316435-wgscyc), a genome-scale metabolic model of an organism or community that the file does not name: 5 reactions.
The model file names no subsystems; reactions are grouped by the subsystem or pathway that their identifiers have in BiGG, VMH, KEGG or MetaCyc, so a group may be only a fragment of its pathway.

- glycine: C2H5NO2 + oxygen: O2 → 2-iminoacetate: C2H2NO2 + hydrogen peroxide: H2O2 + H+: H in the CCO-CYTOSOL. glycine oxidase, no gene assigned.
- 1-deoxy-D-xylulose 5-phosphate: C5H9O7P + 2-iminoacetate: C2H2NO2 + a thiocarboxy-adenylated-[ThiS-Protein]: → 2-[(2R,5Z)-(2-carboxy-4-methylthiazol-5(2H)-ylidene]ethyl phosphate: C7H7NO6PS + 2 H2O: H2O + a ThiS sulfur-carrier protein: in the CCO-CYTOSOL. thiazole synthase, no gene assigned.
- 2-[(2R,5Z)-(2-carboxy-4-methylthiazol-5(2H)-ylidene]ethyl phosphate: C7H7NO6PS → 2-(2-carboxy-4-methylthiazol-5-yl)ethyl phosphate: C7H7NO6PS in the CCO-CYTOSOL. 2-(2-carboxy-4-methylthiazol-5-yl)ethyl phosphate isomerase, no gene assigned.
- a ThiS sulfur-carrier protein: + ATP: C10H12N5O13P3 → a carboxy-adenylated-[ThiS sulfur-carrier protein]: + diphosphate: HO7P2 in the CCO-CYTOSOL. ATP:[ThiS] adenylyltransferase, no gene assigned.
- an S-sulfanyl-[L-cysteine desulfurase]: + a carboxy-adenylated-[ThiS sulfur-carrier protein]: → a thiocarboxy-adenylated-[ThiS-Protein]: + an [L-cysteine desulfurase]: + AMP: C10H12N5O7P in the CCO-CYTOSOL. RXN-12621, no gene assigned.

Subsystem: thiazole biosynthesis II (aerobic bacteria)